One subsystem of 1496.3131.PATRIC.KEGGprot.bhi (csbl/cdifficile_diet_interactions), a genome-scale metabolic model of an organism or community that the file does not name: 7 reactions and 14 genes.
The model file names no subsystems; reactions are grouped by the subsystem or pathway that their identifiers have in BiGG, VMH, KEGG or MetaCyc, so a group may be only a fragment of its pathway.
The model names genes by KEGG entries, such as cdc:CD196_2070. These are probably homologs, not this organism's own genes.

1. D-Glyceraldehyde:Nad+ Oxidoreductase, EC 1.2.1.3
   D-Glyceraldehyde + H2O + NAD -> Glycerate + NADH + 2 H+  (cytosol)
   Genes: cdc:CD196_2070

2. Monoacylglycerol Acylhydrolase, EC 3.1.1.23, 3.1.1.79
   Glyceride + H2O <-> Glycerol + Carboxylic acid + H+  (cytosol)
   Genes: cck:Ccar_06355 or pob:LPB03_09055

3. ATP:glycerol 3-phosphotransferase, EC 2.7.1.30
   ATP + Glycerol <-> ADP + H+ + Glycerol-3-phosphate  (cytosol)
   Genes: cdc:CD196_1250 or cdc:CD196_0688

4. Acyl-Coa:1,2-Diacyl-Sn-Glycerol O-Acyltransferase, EC 2.3.1.20
   Triglyceride + CoA <-> Acyl-CoA + 1,2-Diacyl-sn-glycerol  (cytosol)
   Genes: sals:SLNWT_5536

5. UDPglucose:1,2-diacylglycerol 3-D-glucosyltransferase, EC 2.4.1.157, 2.4.1.336
   1,2-Diacyl-sn-glycerol + UDP-glucose <-> Glcbeta1->3acyl2Gro + UDP  (cytosol)
   Genes: tur:AT726_09390 or cdc:CD196_0019 or mpz:Marpi_0366 or cdc:CD196_1208 or tnr:Thena_0183

6. Diglucosyl diacylglycerol synthase, EC 2.4.1.-, 2.4.1.315
   Glcbeta1->3acyl2Gro + UDP-glucose <-> Diglucosyl-diacylglycerol + UDP  (cytosol)
   Genes: tur:AT726_09390 or cdc:CD196_0019 or cdc:CD196_1208

7. ATP:1,2-diacylglycerol 3-phosphotransferase, EC 2.7.1.107
   ATP + 1,2-Diacyl-sn-glycerol <-> 1,2-diacyl-sn-glycerol 3-phosphate + ADP + H+  (cytosol)
   Genes: cdf:CD630_24390 or apr:Apre_0330 or pdc:CDIF630_02283

Genes: cdc:CD196_2070, tur:AT726_09390, cdc:CD196_0019, cdc:CD196_1208, mpz:Marpi_0366, tnr:Thena_0183, cdf:CD630_24390, apr:Apre_0330, pdc:CDIF630_02283, cck:Ccar_06355, pob:LPB03_09055, sals:SLNWT_5536, cdc:CD196_1250, cdc:CD196_0688

Subsystem: Glycerolipid metabolism